KBase model GCF_900011245.1: Pentose phosphate pathway
Organism: Bradyrhizobium sp.
20 reactions and 31 genes.
The model file names no subsystems; reactions are grouped by the subsystem or pathway that their identifiers have in BiGG, VMH, KEGG or MetaCyc, so a group may be only a fragment of its pathway.

- NAD + beta-D-Glucose <=> NADH + H+ + Gluconolactone in the cytosol. beta-D-Glucose:NAD+ 1-oxoreductase (EC 1.1.1.118, 1.1.1.47), encoded by BN2626_RS18635 and BN2626_RS21090.
- NADP + beta-D-Glucose <=> NADPH + H+ + Gluconolactone in the cytosol. beta-D-Glucose:NADP+ 1-oxoreductase (EC 1.1.1.119, 1.1.1.47), encoded by BN2626_RS18635 and BN2626_RS21090.
- H2O + Gluconolactone => H+ + GLCN in the cytosol. D-Glucono-1,5-lactone lactonohydrolase (EC 3.1.1.17), encoded by BN2626_RS08385 and BN2626_RS09035 and BN2626_RS13105 and BN2626_RS23070 and BN2626_RS06610 and BN2626_RS25380 and BN2626_RS06340.
- GLCN => H2O + 2-keto-3-deoxygluconate in the cytosol. D-gluconate hydro-lyase (2-dehydro-3-deoxy-D-gluconate-forming) (EC 4.2.1.140, 4.2.1.39), encoded by BN2626_RS30855 and BN2626_RS24020.
- ATP + 2-keto-3-deoxygluconate <=> ADP + H+ + 2-Keto-3-deoxy-6-phosphogluconate in the cytosol. ATP:2-dehydro-3-deoxy-D-gluconate 6-phosphotransferase (EC 2.7.1.178, 2.7.1.45), encoded by BN2626_RS05485.
- 2-Keto-3-deoxy-6-phosphogluconate <=> Pyruvate + Glyceraldehyde3-phosphate in the cytosol. 2-dehydro-3-deoxy-D-gluconate-6-phosphate D-glyceraldehyde-3-phosphate-lyase (EC 4.1.2.-, 4.1.2.14), encoded by BN2626_RS05480.
- Glyceraldehyde3-phosphate + Sedoheptulose7-phosphate <=> D-fructose-6-phosphate + D-Erythrose4-phosphate in the cytosol. sedoheptulose-7-phosphate:D-glyceraldehyde-3-phosphate glyceronetransferase (EC 2.2.1.2), encoded by BN2626_RS23775.
- Glyceraldehyde3-phosphate + Sedoheptulose7-phosphate <=> ribose-5-phosphate + D-Xylulose5-phosphate in the cytosol. Sedoheptulose-7-phosphate:D-glyceraldehyde-3-phosphate glycolaldehyde transferase (EC 2.2.1.1), encoded by (BN2626_RS10450 and BN2626_RS20870) or BN2626_RS30135 or BN2626_RS30140.
- ribose-5-phosphate <=> D-Ribulose5-phosphate in the cytosol. D-ribose-5-phosphate aldose-ketose-isomerase (EC 5.3.1.6), encoded by BN2626_RS06225.
- D-Ribulose5-phosphate <=> D-Xylulose5-phosphate in the cytosol. D-Ribulose-5-phosphate 3-epimerase (EC 5.1.3.1), encoded by BN2626_RS10425 and BN2626_RS28985.
- Phosphate + D-Xylulose5-phosphate => H2O + Glyceraldehyde3-phosphate + Acetylphosphate in the cytosol. D-Xylulose 5-phosphate D-glyceraldehyde-3-phosphate-lyase (adding phosphate; acetyl-phosphate-forming) (EC 4.1.2.22, 4.1.2.9), encoded by BN2626_RS11030.
- ATP + D-Ribose <=> ADP + H+ + ribose-5-phosphate in the cytosol. ATP:D-ribose 5-phosphotransferase (EC 2.7.1.15), encoded by BN2626_RS17000 and BN2626_RS08935.
- ATP + ribose-5-phosphate <=> AMP + H+ + PRPP in the cytosol. ATP:D-ribose-5-phosphate diphosphotransferase (EC 2.7.6.1), encoded by BN2626_RS07615 and BN2626_RS14415.
- Ribose 1-phosphate <=> ribose-5-phosphate in the cytosol. D-Ribose 1,5-phosphomutase (EC 5.4.2.2, 5.4.2.7), encoded by BN2626_RS25725.
- ATP + GLCN <=> ADP + H+ + 6-Phospho-D-gluconate in the cytosol. ATP:D-Gluconate 6-phosphotransferase (EC 2.7.1.12), encoded by BN2626_RS23755.
- NADP + 6-Phospho-D-gluconate => NADPH + CO2 + D-Ribulose5-phosphate in the cytosol. 6-Phospho-D-gluconate:NADP+ 2-oxidoreductase (decarboxylating) (EC 1.1.1.351, 1.1.1.44), encoded by BN2626_RS23770.
- deoxyribose-1-phosphate <=> deoxyribose-5-phosphate in the cytosol. 2-Deoxy-D-ribose 1-phosphate 1,5-phosphomutase (EC 5.4.2.7), encoded by BN2626_RS25725.
- ADP + H+ + deoxyribose-5-phosphate <=> ATP + Thyminose in the cytosol. Deoxyribokinase (EC 2.7.1.15), encoded by BN2626_RS17000 and BN2626_RS08935.
- NADP + beta-D-Glucose 6-phosphate <=> NADPH + H+ + 6-phospho-D-glucono-1-5-lactone in the cytosol. beta-D-Glucose-6-phosphate:NADP+ 1-oxoreductase (EC 1.1.1.49), encoded by BN2626_RS23765.
- H2O + 6-phospho-D-glucono-1-5-lactone => H+ + 6-Phospho-D-gluconate in the cytosol. 6-Phospho-D-glucono-1,5-lactone lactonohydrolase (EC 3.1.1.31), encoded by BN2626_RS23760.

Genes: BN2626_RS30855, BN2626_RS24020, BN2626_RS18635, BN2626_RS21090, BN2626_RS05480, BN2626_RS06225, BN2626_RS17000, BN2626_RS08935, BN2626_RS05485, BN2626_RS10425, BN2626_RS28985, BN2626_RS23760, BN2626_RS23775, BN2626_RS25725, BN2626_RS07615, BN2626_RS14415, BN2626_RS23770, BN2626_RS11030, BN2626_RS10450, BN2626_RS20870, BN2626_RS30135, BN2626_RS30140, BN2626_RS23755, BN2626_RS23765, BN2626_RS08385, BN2626_RS09035, BN2626_RS13105, BN2626_RS23070, BN2626_RS06610, BN2626_RS25380, BN2626_RS06340